Fatty acid biosynthesis in Salmonella enterica subsp. enterica serovar Typhimurium str. U288
Subsystem of Path2Models BMID000000142610, a genome-scale metabolic model of Salmonella enterica subsp. enterica serovar Typhimurium str. U288. It holds 43 reactions and 14 genes.
The model assigns no subsystems; reactions are grouped by the KEGG pathway of their KEGG reaction, so a group may be only a fragment of its pathway. Arrows are two-way because the pipeline did not curate directions.

reaction | equation | compartment | EC | gene rule | PMID
R07765 | H(+) + NADH(2-) + (2E)-Octadecenoyl-[acp] ⇌ Octadecanoyl-[acyl-carrier protein] + NAD(+) | intracellular | 1.3.1.93 | STU288_04870 | -
Hexadecanoyl-[acyl-carrier protein]:malonyl-CoA C-acyltransferase(decarboxylating, oxoacyl- and enoyl-reducing) | H(+) + NADH(2-) + trans-Hexadec-2-enoyl-[acp] ⇌ NAD(+) + palmitoyl-[acyl-carrier protein] | intracellular | 1.3.1.9, 2.3.1.86 | STU288_04870 | -
R07762 | CO(2) + 3-Oxostearoyl-[acp] + holo-[acyl-carrier protein] ⇌ carboxyacetyl-[acyl-carrier protein] + palmitoyl-[acyl-carrier protein] | intracellular | 2.3.1.179, 2.3.1.199, 2.3.1.41 | STU288_02315 or STU288_08275 | -
Hexadecanoyl-[acyl-carrier protein:malonyl-CoA C-acyltransferase(decarboxylating, oxoacyl- and enoyl-reducing and thioester-hydrolysing) | H(+) + trans-Hexadec-2-enoyl-[acp] + NADPH ⇌ NADP(+) + palmitoyl-[acyl-carrier protein] | intracellular | 1.3.1.10, 2.3.1.85 | STU288_04870 | -
R07763 | H(+) + 3-Oxostearoyl-[acp] + NADPH ⇌ 3-Hydroxyoctadecanoyl-[acp] + NADP(+) | intracellular | 1.1.1.100 | STU288_02305 | -
R07764 | H2O + (2E)-Octadecenoyl-[acp] ⇌ 3-Hydroxyoctadecanoyl-[acp] | intracellular | 4.2.1.134 | STU288_01145 | -
(3R)-3-Hydroxypalmitoyl-[acyl-carrier-protein]:NADP+ oxidoreductase | H(+) + 3-oxopalmitoyl-[acyl-carrier protein] + NADPH ⇌ (3R)-3-Hydroxypalmitoyl-[acyl-carrier protein] + NADP(+) | intracellular | 1.1.1.100, 2.3.1.85, 2.3.1.86 | STU288_02305 | -
(3R)-3-Hydroxypalmitoyl-[acyl-carrier-protein] hydro-lyase | H2O + trans-Hexadec-2-enoyl-[acp] ⇌ (3R)-3-Hydroxypalmitoyl-[acyl-carrier protein] | intracellular | 2.3.1.85, 2.3.1.86, 4.2.1.59, 4.2.1.61 | STU288_01145 or STU288_01680 | -
(3R)-3-Hydroxytetradecanoyl-[acyl-carrier-protein]:NADP+ oxidoreductase | H(+) + 3-Oxotetradecanoyl-[acp] + NADPH ⇌ (3R)-3-Hydroxytetradecanoyl-[acyl-carrier protein] + NADP(+) | intracellular | 1.1.1.100, 2.3.1.85, 2.3.1.86 | STU288_02305 | -
(3R)-3-Hydroxypalmitoyl-[acyl-carrier-protein] hydro-lyase | H2O + trans-Tetradec-2-enoyl-[acp] ⇌ (3R)-3-Hydroxytetradecanoyl-[acyl-carrier protein] | intracellular | 2.3.1.85, 2.3.1.86, 4.2.1.59, 4.2.1.61 | STU288_01145 or STU288_01680 | -
(3R)-3-Hydroxydodecanoyl-[acyl-carrier-protein]:NADP+ oxidoreductase | H(+) + 3-Oxododecanoyl-[acp] + NADPH ⇌ (R)-3-Hydroxydodecanoyl-[acp] + NADP(+) | intracellular | 1.1.1.100, 2.3.1.85, 2.3.1.86 | STU288_02305 | -
(3R)-3-Hydroxybutanoyl-[acyl-carrier-protein] hydro-lyase | H2O + trans-Dodec-2-enoyl-[acp] ⇌ (R)-3-Hydroxydodecanoyl-[acp] | intracellular | 2.3.1.85, 2.3.1.86, 4.2.1.58, 4.2.1.59, 4.2.1.60, 4.2.1.61 | STU288_01145 or STU288_01680 | -
(3R)-3-Hydroxydecanoyl-[acyl-carrier-protein]:NADP+ oxidoreductase | H(+) + 3-Oxodecanoyl-[acp] + NADPH ⇌ (3R)-3-Hydroxydecanoyl-[acyl-carrier protein] + NADP(+) | intracellular | 1.1.1.100, 2.3.1.85, 2.3.1.86 | STU288_02305 | -
(3R)-3-Hydroxybutanoyl-[acyl-carrier-protein] hydro-lyase | H2O + trans-Dec-2-enoyl-[acp] ⇌ (3R)-3-Hydroxydecanoyl-[acyl-carrier protein] | intracellular | 2.3.1.85, 2.3.1.86, 4.2.1.58, 4.2.1.59, 4.2.1.60, 4.2.1.61 | STU288_01145 or STU288_01680 | -
(3R)-3-Hydroxyoctanoyl-[acyl-carrier-protein]:NADP+ oxidoreductase | H(+) + 3-Oxooctanoyl-[acp] + NADPH ⇌ (3R)-3-Hydroxyoctanoyl-[acyl-carrier protein] + NADP(+) | intracellular | 1.1.1.100, 2.3.1.85, 2.3.1.86 | STU288_02305 | -
(3R)-3-Hydroxybutanoyl-[acyl-carrier-protein] hydro-lyase | H2O + trans-Oct-2-enoyl-[acp] ⇌ (3R)-3-Hydroxyoctanoyl-[acyl-carrier protein] | intracellular | 2.3.1.85, 2.3.1.86, 4.2.1.58, 4.2.1.59, 4.2.1.61 | STU288_01145 or STU288_01680 | -
(3R)-3-Hydroxyhexanoyl-[acyl-carrier-protein]:NADP+ oxidoreductase | H(+) + 3-Oxohexanoyl-[acp] + NADPH ⇌ (R)-3-Hydroxyhexanoyl-[acp] + NADP(+) | intracellular | 1.1.1.100, 2.3.1.85, 2.3.1.86 | STU288_02305 | -
(3R)-3-Hydroxybutanoyl-[acyl-carrier-protein] hydro-lyase | H2O + trans-Hex-2-enoyl-[acp] ⇌ (R)-3-Hydroxyhexanoyl-[acp] | intracellular | 2.3.1.85, 2.3.1.86, 4.2.1.58, 4.2.1.59 | STU288_01145 or STU288_01680 | -
(3R)-3-Hydroxybutanoyl-[acyl-carrier protein]:NADP+ oxidoreductase | H(+) + acetoacetyl-[acyl-carrier protein] + NADPH ⇌ NADP(+) + (3R)-3-Hydroxybutanoyl-[acyl-carrier protein] | intracellular | 1.1.1.100, 2.3.1.85, 2.3.1.86 | STU288_02305 | -
(3R)-3-Hydroxybutanoyl-[acyl-carrier-protein] hydro-lyase | H2O + But-2-enoyl-[acyl-carrier protein] ⇌ (3R)-3-Hydroxybutanoyl-[acyl-carrier protein] | intracellular | 4.2.1.58, 4.2.1.59 | STU288_01145 or STU288_01680 | -
Tetradecanoyl-[acyl-carrier protein]:malonyl-CoA C-acyltransferase(decarboxylating, oxoacyl- and enoyl-reducing and thioester-hydrolysing) | H(+) + trans-Tetradec-2-enoyl-[acp] + NADPH ⇌ NADP(+) + myristoyl-[acyl-carrier protein] | intracellular | 1.3.1.10, 2.3.1.85 | STU288_04870 | -
Tetradecanoyl-[acyl-carrier protein]:malonyl-[acyl-carrier-protein] C-acyltransferase (decarboxylating) | CO(2) + 3-oxopalmitoyl-[acyl-carrier protein] + holo-[acyl-carrier protein] ⇌ carboxyacetyl-[acyl-carrier protein] + myristoyl-[acyl-carrier protein] | intracellular | 2.3.1.179, 2.3.1.180, 2.3.1.41, 2.3.1.85, 2.3.1.86 | STU288_02315 or STU288_08275 | -
Acyl-[acyl-carrier-protein]:malonyl-[acyl-carrier-protein] C-acyltransferase (decarboxylating) | acetyl-[acyl-carrier protein] + carboxyacetyl-[acyl-carrier protein] ⇌ acetoacetyl-[acyl-carrier protein] + CO(2) + holo-[acyl-carrier protein] | intracellular | 2.3.1.179, 2.3.1.180, 2.3.1.41, 2.3.1.85, 2.3.1.86 | STU288_02295 or STU288_08275 or STU288_02315 | -
acetyl-CoA:[acyl-carrier-protein] S-acetyltransferase | CoA + acetyl-[acyl-carrier protein] ⇌ acetyl-CoA(4-) + holo-[acyl-carrier protein] | intracellular | 2.3.1.179, 2.3.1.180, 2.3.1.38, 2.3.1.41, 2.3.1.85, 2.3.1.86 | STU288_02295 | -
dodecanoyl-[acyl-carrier-protein]:malonyl-[acyl-carrier-protein] C-acyltransferase (decarboxylating) | CO(2) + 3-Oxotetradecanoyl-[acp] + holo-[acyl-carrier protein] ⇌ carboxyacetyl-[acyl-carrier protein] + a dodecanoyl-[acp] | intracellular | 2.3.1.179, 2.3.1.180, 2.3.1.41, 2.3.1.85, 2.3.1.86 | STU288_02315 or STU288_08275 | -
Dodecanoyl-[acyl-carrier protein]:malonyl-CoA C-acyltransferase(decarboxylating, oxoacyl- and enoyl-reducing) | H(+) + NADH(2-) + trans-Dodec-2-enoyl-[acp] ⇌ a dodecanoyl-[acp] + NAD(+) | intracellular | 1.3.1.9, 2.3.1.86 | STU288_04870 | -
Dodecanoyl-[acyl-carrier protein]: malonyl-CoA C-acyltransferase(decarboxylating, oxoacyl- and enoyl-reducing and thioester-hydrolysing) | H(+) + trans-Dodec-2-enoyl-[acp] + NADPH ⇌ NADP(+) + a dodecanoyl-[acp] | intracellular | 1.3.1.10, 2.3.1.85 | STU288_04870 | -
Decanoyl-[acyl-carrier protein]:malonyl-CoA C-acyltransferase(decarboxylating, oxoacyl- and enoyl-reducing and thioester-hydrolysing) | H(+) + trans-Dec-2-enoyl-[acp] + NADPH ⇌ decanoyl-[acyl-carrier protein] + NADP(+) | intracellular | 1.3.1.10, 2.3.1.85 | STU288_04870 | -
Decanoyl-[acyl-carrier protein]:malonyl-[acyl-carrier-protein] C-acyltransferase (decarboxylating) | CO(2) + 3-Oxododecanoyl-[acp] + holo-[acyl-carrier protein] ⇌ decanoyl-[acyl-carrier protein] + carboxyacetyl-[acyl-carrier protein] | intracellular | 2.3.1.179, 2.3.1.180, 2.3.1.41, 2.3.1.85, 2.3.1.86 | STU288_02315 or STU288_08275 | -
Decanoyl-[acyl-carrier protein]:malonyl-CoA C-acyltransferase(decarboxylating, oxoacyl- and enoyl-reducing) | H(+) + NADH(2-) + trans-Dec-2-enoyl-[acp] ⇌ decanoyl-[acyl-carrier protein] + NAD(+) | intracellular | 1.3.1.9, 2.3.1.86 | STU288_04870 | -
Tetradecanoyl-[acyl-carrier protein]:malonyl-CoA C-acyltransferase(decarboxylating, oxoacyl- and enoyl-reducing) | H(+) + NADH(2-) + trans-Tetradec-2-enoyl-[acp] ⇌ myristoyl-[acyl-carrier protein] + NAD(+) | intracellular | 1.3.1.9, 2.3.1.86 | STU288_04870 | -
Octanoyl-[acyl-carrier protein]:malonyl-CoA C-acyltransferase(decarboxylating, oxoacyl- and enoyl-reducing) | H(+) + NADH(2-) + trans-Oct-2-enoyl-[acp] ⇌ NAD(+) + octanoyl-[acyl-carrier protein] | intracellular | 1.3.1.9, 2.3.1.86 | STU288_04870 | -
Hexanoyl-[acyl-carrier protein]:malonyl-CoA C-acyltransferase(decarboxylating, oxoacyl- and enoyl-reducing) | H(+) + NADH(2-) + trans-Hex-2-enoyl-[acp] ⇌ Hexanoyl-[acp] + NAD(+) | intracellular | 1.3.1.9, 2.3.1.86 | STU288_04870 | -
hexanoyl-[acyl-carrier protein]:malonyl-[acyl-carrier-protein] C-acyltransferase (decarboxylating) | CO(2) + 3-Oxooctanoyl-[acp] + holo-[acyl-carrier protein] ⇌ carboxyacetyl-[acyl-carrier protein] + Hexanoyl-[acp] | intracellular | 2.3.1.179, 2.3.1.180, 2.3.1.41, 2.3.1.85, 2.3.1.86 | STU288_02315 or STU288_08275 | -
Hexanoyl-[acyl-carrier protein]:oxoacyl- and enoyl-reducing and thioester-hydrolysing) | H(+) + trans-Hex-2-enoyl-[acp] + NADPH ⇌ Hexanoyl-[acp] + NADP(+) | intracellular | 1.3.1.10, 2.3.1.85 | STU288_04870 | -
Octanoyl-[acyl-carrier protein]:malonyl-CoA C-acyltransferase(decarboxylating, oxoacyl- and enoyl-reducing and thioester-hydrolysing) | H(+) + trans-Oct-2-enoyl-[acp] + NADPH ⇌ NADP(+) + octanoyl-[acyl-carrier protein] | intracellular | 1.3.1.10, 2.3.1.85 | STU288_04870 | -
Butyryl-[acyl-carrier protein]:malonyl-CoA C-acyltransferase(decarboxylating, oxoacyl- and enoyl-reducing and thioester-hydrolysing) | H(+) + But-2-enoyl-[acyl-carrier protein] + NADPH ⇌ Butyryl-[acp] + NADP(+) | intracellular | 1.3.1.10 | STU288_04870 | -
butyryl-[acyl-carrier protein]:malonyl-[acyl-carrier-protein] C-acyltransferase (decarboxylating) | CO(2) + 3-Oxohexanoyl-[acp] + holo-[acyl-carrier protein] ⇌ carboxyacetyl-[acyl-carrier protein] + Butyryl-[acp] | intracellular | 2.3.1.179, 2.3.1.180, 2.3.1.41, 2.3.1.85, 2.3.1.86 | STU288_02315 or STU288_08275 | -
Butyryl-[acyl-carrier protein]:malonyl-CoA C-acyltransferase(decarboxylating, oxoacyl- and enoyl-reducing) | H(+) + NADH(2-) + But-2-enoyl-[acyl-carrier protein] ⇌ Butyryl-[acp] + NAD(+) | intracellular | 1.3.1.9, 2.3.1.86 | STU288_04870 | -
Octanoyl-[acyl-carrier protein]:malonyl-[acyl-carrier-protein] C-acyltransferase (decarboxylating) | CO(2) + 3-Oxodecanoyl-[acp] + holo-[acyl-carrier protein] ⇌ carboxyacetyl-[acyl-carrier protein] + octanoyl-[acyl-carrier protein] | intracellular | 2.3.1.179, 2.3.1.180, 2.3.1.41, 2.3.1.85, 2.3.1.86 | STU288_02315 or STU288_08275 | -
Malonyl-CoA:[acyl-carrier-protein] S-malonyltransferase | CoA + carboxyacetyl-[acyl-carrier protein] ⇌ malonyl-CoA(5-) + holo-[acyl-carrier protein] | intracellular | 2.3.1.0, 2.3.1.39, 2.3.1.85, 2.3.1.86 | STU288_02300 | -
Acetyl-CoA:carbon-dioxide ligase (ADP-forming) | H(+) + malonyl-CoA(5-) + ADP + phosphate ⇌ acetyl-CoA(4-) + ATP + bicarbonate | intracellular | 6.4.1.2 | STU288_01170 or STU288_08215 or STU288_17120 or STU288_17125 | -
Palmitate:CoA ligase (AMP-forming) | diphosphate(3-) + AMP + palmitoyl-CoA ⇌ palmitate + CoA + ATP | intracellular | 6.2.1.12, 6.2.1.3 | STU288_05455 or MetaCyc_GH9O_1395_MONOMER | -